A KEGG organism pathway
Organism: Staphylococcus ursi (Prokaryotes > Bacteria > Bacilli > Staphylococcus)
The steps and any description are KEGG's general ones. This genome's genes are matched to them by orthology.
Only part of this genome's gene assignments is listed here.

Reaction sequence 1
Step 1: L-Serine => O-Acetyl-L-serine. L-Serine + Acetyl-CoA <=> O-Acetyl-L-serine + CoA (R00586, EC 2.3.1.30). Catalysed by serine O-acetyltransferase: cysE (GZH82_12630).
Step 2: O-Acetyl-L-serine + Hydrogen sulfide => L-Cysteine. O-Acetyl-L-serine + Hydrogen sulfide <=> L-Cysteine + Acetate (R00897, EC 2.5.1.47). Catalysed by cysteine synthase: cysK (GZH82_12815).

Reaction sequence 2 (genes listed for only part of it)
Step 1: D-Ribulose 5-phosphate + Formaldehyde <=> D-arabino-Hex-3-ulose 6-phosphate (R05338, EC 4.1.2.43). Catalysed by 3-hexulose-6-phosphate synthase: hxlA (GZH82_12080).
Step 2: D-arabino-Hex-3-ulose 6-phosphate <=> D-Fructose 6-phosphate. Reaction R05339.
Step 3: D-Fructose 6-phosphate <=> D-Fructose 1,6-bisphosphate. ATP + D-Fructose 6-phosphate <=> ADP + D-Fructose 1,6-bisphosphate (R00756, EC 2.7.1.11). Catalysed by 6-phosphofructokinase 1: pfkA (GZH82_06475).
Step 4: D-Fructose 1,6-bisphosphate <=> D-Glyceraldehyde 3-phosphate. Reaction R01068.

Further reactions
* 2,3,4,5-Tetrahydrodipicolinate => N-Acetyl-L-2-amino-6-oxopimelate. 2,3,4,5-Tetrahydrodipicolinate + Acetyl-CoA + H2O <=> N-Acetyl-L-2-amino-6-oxopimelate + CoA (R04364, EC 2.3.1.89). Catalysed by tetrahydrodipicolinate N-acetyltransferase: dapD (GZH82_07905).
* D-Glyceraldehyde 3-phosphate <=> 3-Phospho-D-glyceroyl phosphate. D-Glyceraldehyde 3-phosphate + Orthophosphate + NAD+ <=> 3-Phospho-D-glyceroyl phosphate + NADH + H+ (R01061, EC 1.2.1.12). Catalysed by glyceraldehyde 3-phosphate dehydrogenase (phosphorylating): gap (GZH82_10900).
* Phosphoenolpyruvate => Pyruvate. ATP + Pyruvate <=> ADP + Phosphoenolpyruvate (R00200, EC 2.7.1.40). Catalysed by pyruvate kinase: pyk (GZH82_06480).
* L-Threonine => 2-Oxobutanoate. L-Threonine <=> 2-Oxobutanoate + Ammonia (R00996, EC 4.3.1.19). Catalysed by threonine dehydratase: tdcB (GZH82_00295), ilvA (GZH82_09030).
* Isocitrate => 2-Oxoglutarate. Isocitrate + NADP+ <=> 2-Oxoglutarate + CO2 + NADPH + H+ (R00267, EC 1.1.1.42). Catalysed by isocitrate dehydrogenase: icd (GZH82_06490).
* L-Glutamate => L-Glutamine. ATP + L-Glutamate + Ammonia <=> ADP + Orthophosphate + L-Glutamine (R00253, EC 6.3.1.2). Catalysed by glutamine synthetase: glnA (GZH82_08235).
* L-Serine => Pyruvate. L-Serine <=> Pyruvate + Ammonia (R00220, EC 4.3.1.19). Catalysed by threonine dehydratase: tdcB, ilvA.
* O-Phospho-L-serine => L-Cysteine. O-Phospho-L-serine + Hydrogen sulfide <=> L-Cysteine + Orthophosphate (R07274, EC 2.5.1.47). Catalysed by cysteine synthase: cysK.

The pathway described above: Biosynthesis of amino acids - Staphylococcus ursi
KEGG pathway surs01230
Class: Pathway map

Modules complete in this genome
* Cysteine biosynthesis, serine => cysteine (M00021)
* Formaldehyde assimilation, ribulose monophosphate pathway (M00345)
* Citrate cycle, first carbon oxidation, oxaloacetate => 2-oxoglutarate (M00010)
* Isoleucine biosynthesis, threonine => 2-oxobutanoate => isoleucine (M00570)
